Cardiolipin Biosynthesis CL(16:0/18:3(6Z,9Z,12Z)/20:4(8Z,11Z,14Z,17Z)/20:4(8Z,11Z,14Z,17Z)) (SMP0083831, PW084849)

Organism: Caenorhabditis elegans
Category: Metabolite Pathway / Metabolic

Description:
Cardiolipin (CL) is an important component of the inner mitochondrial membrane where it constitutes about 20% of the total lipid composition. It is essential for the optimal function of numerous enzymes that are involved in mitochondrial energy metabolism (Wikipedia). Cardiolipin biosynthesis occurs mainly in the mitochondria, but there also exists an alternative synthesis route for CDP-diacylglycerol that takes place in the endoplasmic reticulum. This second route may supplement this pathway. All membrane-localized enzymes are coloured dark green in the image. First, dihydroxyacetone phosphate (or glycerone phosphate) from glycolysis is used by the cytosolic enzyme glycerol-3-phosphate dehydrogenase [NAD(+)] to synthesize sn-glycerol 3-phosphate. Second, the mitochondrial outer membrane enzyme glycerol-3-phosphate acyltransferase esterifies an acyl-group to the sn-1 position of sn-glycerol 3-phosphate to form 1-acyl-sn-glycerol 3-phosphate (lysophosphatidic acid or LPA). Third, the enzyme 1-acyl-sn-glycerol-3-phosphate acyltransferase converts LPA into phosphatidic acid (PA or 1,2-diacyl-sn-glycerol 3-phosphate) by esterifying an acyl-group to the sn-2 position of the glycerol backbone. PA is then transferred to the inner mitochondrial membrane to continue cardiolipin synthesis. Fourth, magnesium-dependent phosphatidate cytidylyltransferase catalyzes the conversion of PA into CDP-diacylglycerol. Fifth, CDP-diacylglycerol--glycerol-3-phosphate 3-phosphatidyltransferase synthesizes phosphatidylglycerophosphate (PGP). Sixth, phosphatidylglycerophosphatase and protein-tyrosine phosphatase dephosphorylates PGP to form phosphatidylglycerol (PG). Last, cardiolipin synthase catalyzes the synthesis of cardiolipin by transferring a phosphatidyl group from a second CDP-diacylglycerol to PG.

Proteins:
Probable glycerol-3-phosphate dehydrogenase 2 (gpdh-2, P34517); Probable cardiolipin synthase (CMP-forming) (crls-1, O01916); Uncharacterized protein (F13D11.3, Q19388); CDP-diacylglycerol--glycerol-3-phosphate 3-phosphatidyltransferase (pgs-1, Q9BL79); Phosphatidate cytidylyltransferase (cdgs-1, P53439); Putative 1-acyl-sn-glycerol-3-phosphate acyltransferase acl-1 (acl-1, Q93841); Probable glycerol-3-phosphate acyltransferase, mitochondrial (acl-6, Q22949)

Metabolites:
CDP-DG(16:0/18:3(6Z,9Z,12Z)); CDP-DG(20:4(8Z,11Z,14Z,17Z)/20:4(8Z,11Z,14Z,17Z)); CL(16:0/18:3(6Z,9Z,12Z)/20:4(8Z,11Z,14Z,17Z)/20:4(8Z,11Z,14Z,17Z)); Coenzyme A; Cytidine monophosphate; Cytidine triphosphate; Dihydroxyacetone phosphate; Glycerol 3-phosphate; Hydrogen Ion; LPA(16:0/0:0); NAD; NADH; PA(16:0/18:3(6Z,9Z,12Z)); PG(16:0/18:3(6Z,9Z,12Z)); PGP(16:0/18:3(6Z,9Z,12Z)); Palmityl-CoA; Phosphate; Pyrophosphate; Water; gamma-Linolenoyl-CoA

Reactions:
1. NADH + Dihydroxyacetone phosphate + Hydrogen Ion => NAD + Glycerol 3-phosphate; catalysed by Glycerol-3-phosphate dehydrogenase [NAD(+)], cytoplasmic (gpdh-2)
2. Palmityl-CoA + Glycerol 3-phosphate => Coenzyme A + LPA(16:0/0:0); catalysed by Probable glycerol-3-phosphate acyltransferase, mitochondrial (acl-6)
3. LPA(16:0/0:0) + gamma-Linolenoyl-CoA => Coenzyme A + PA(16:0/18:3(6Z,9Z,12Z)); catalysed by Putative 1-acyl-sn-glycerol-3-phosphate acyltransferase acl-1 (acl-1)
4. Transport: PA(16:0/18:3(6Z,9Z,12Z)) [Mitochondrial Outer Membrane] => PA(16:0/18:3(6Z,9Z,12Z)) [Mitochondrial Inner Membrane]
5. PA(16:0/18:3(6Z,9Z,12Z)) + Cytidine triphosphate => CDP-DG(16:0/18:3(6Z,9Z,12Z)) + Pyrophosphate; catalysed by Phosphatidate cytidylyltransferase (cdgs-1); EC 2.7.7.41
6. CDP-DG(16:0/18:3(6Z,9Z,12Z)) + Glycerol 3-phosphate => Cytidine monophosphate + PGP(16:0/18:3(6Z,9Z,12Z)); catalysed by CDP-diacylglycerol--glycerol-3-phosphate 3-phosphatidyltransferase (pgs-1); EC 2.7.8.5
7. Water + PGP(16:0/18:3(6Z,9Z,12Z)) => PG(16:0/18:3(6Z,9Z,12Z)) + Phosphate; catalysed by Uncharacterized protein (F13D11.3)
8. PG(16:0/18:3(6Z,9Z,12Z)) + CDP-DG(20:4(8Z,11Z,14Z,17Z)/20:4(8Z,11Z,14Z,17Z)) => CL(16:0/18:3(6Z,9Z,12Z)/20:4(8Z,11Z,14Z,17Z)/20:4(8Z,11Z,14Z,17Z)) + Cytidine monophosphate; catalysed by Probable cardiolipin synthase (CMP-forming) (crls-1)

Linked pathways:
Glycolysis via Dihydroxyacetone phosphate

References:
PMID 22409430, PMID 28978773, PMID 26121959, PMID 7906398, PMID 9851916, PMID 24449268